Propanoate metabolism in Acidiphilium multivorum (strain DSM 11245 / JCM 8867 / AIU301)
Subsystem of Path2Models BMID000000140579, a genome-scale metabolic model of Acidiphilium multivorum (strain DSM 11245 / JCM 8867 / AIU301). It holds 25 reactions and 36 genes.
The model assigns no subsystems; reactions are grouped by the KEGG pathway of their KEGG reaction, so a group may be only a fragment of its pathway. Arrows are two-way because the pipeline did not curate directions.

- CoA + acetoacetyl-CoA(4-) <-> 2 acetyl-CoA(4-) in the intracellular. Acetyl-CoA:acetyl-CoA C-acetyltransferase (EC 2.3.1.16, 2.3.1.9), encoded by ACMV_12970 or ACMV_16220 or ACMV_25100 or ACMV_27250.
- H(+) + malonyl-CoA(5-) <-> CO(2) + acetyl-CoA(4-) in the intracellular. malonyl-CoA carboxy-lyase (acetyl-CoA-forming) (EC 4.1.1.9), encoded by ACMV_17270.
- CoA + 3-oxopropanoate + NAD(+) <-> NADH(2-) + CO(2) + acetyl-CoA(4-) in the intracellular. 3-Oxopropanoate:NAD+ oxidoreductase (decarboxylating, CoA-acetylating) (EC 1.2.1.-, 1.2.1.18, 1.2.1.27), encoded by ACMV_18380 or ACMV_33650 or MetaCyc_GI8V_1868_MONOMER.
- CO(2) + acetyl-CoA(4-) + NADPH <-> CoA + 3-oxopropanoate + NADP(+) in the intracellular. 3-Oxopropanoate:NADP+ oxidoreductase (decarboxylating, CoA-acetylating) (EC 1.2.1.-, 1.2.1.18), encoded by ACMV_18380 or ACMV_33650.
- 3-oxopropanoate + L-alanine zwitterion <-> beta-alanine zwitterion + pyruvate in the intracellular. L-Alanine:3-oxopropanoate aminotransferase (EC 2.6.1.18), encoded by ACMV_22080.
- 3-oxopropanoate + L-glutamate <-> beta-alanine zwitterion + 2-oxoglutarate in the intracellular. beta-alanine:2-oxoglutarate aminotransferase (EC 2.6.1.19, 2.6.1.55), encoded by ACMV_22080 or MetaCyc_GI8V_2553_MONOMER.
- pyruvate + succinate(2-) <-> (2S,3R)-3-hydroxybutane-1,2,3-tricarboxylate in the intracellular. (2S,3R)-3-hydroxybutane-1,2,3-tricarboxylate pyruvate-lyase (succinate-forming) (EC 4.1.3.30), encoded by MetaCyc_GI8V_1267_MONOMER.
- (2S,3R)-3-hydroxybutane-1,2,3-tricarboxylate <-> (Z)-but-2-ene-1,2,3-tricarboxylate + H2O in the intracellular. (2S,3R)-3-Hydroxybutane-1,2,3-tricarboxylate hydro-lyase (EC 4.2.1.99), no gene assigned.
- (2R,3S)-2-methylcitrate <-> (Z)-but-2-ene-1,2,3-tricarboxylate + H2O in the intracellular. 2-Hydroxybutane-1,2,3-tricarboxylate hydro-lyase (EC 4.2.1.79), encoded by ACMV_12490.
- H(+) + malonyl-CoA(5-) + NADPH <-> CoA + 3-oxopropanoate + NADP(+) in the intracellular. 3-oxopropanoate:NADP+ oxidoreductase (CoA-malonylating) (EC 1.2.1.-, 1.2.1.18, 1.2.1.75), encoded by ACMV_18380 or ACMV_33650.
- H(+) + malonyl-CoA(5-) + ADP + phosphate <-> acetyl-CoA(4-) + ATP + bicarbonate in the intracellular. Acetyl-CoA:carbon-dioxide ligase (ADP-forming) (EC 6.4.1.2), encoded by ACMV_10680 or ACMV_24370 or ACMV_27040 or ACMV_27050.
- H(+) + acetoacetate <-> CO(2) + acetone in the intracellular. Acetoacetate carboxy-lyase (acetone-forming) (EC 4.1.1.4), encoded by ACMV_05700.
- CoA + NAD(+) + (S)-methylmalonate semialdehyde <-> NADH(2-) + CO(2) + propionyl-CoA(4-) in the intracellular. (S)-Methylmalonate semialdehyde:NAD+ oxidoreductase (CoA-propanoylating) (EC 1.2.1.27), encoded by ACMV_18380 or ACMV_33650.
- H(+) + NADH(2-) + (R)-methylmalonyl-CoA(5-) <-> CoA + NAD(+) + (S)-methylmalonate semialdehyde in the intracellular. 3-Oxopropanoate:NAD+ oxidoreductase (decarboxylating, CoA-acetylating) (EC 1.2.1.18), encoded by ACMV_18380 or ACMV_33650.
- H(+) + NADH(2-) + propanal <-> propan-1-ol + NAD(+) in the intracellular. Propane-1,3-diol:NAD+ 1-oxidoreductase (EC 1.1.1.1, 1.1.1.202), encoded by MetaCyc_GI8V_3178_MONOMER or MetaCyc_GI8V_3181_MONOMER or MetaCyc_GI8V_3376_MONOMER or MetaCyc_GI8V_1085_MONOMER or MetaCyc_GI8V_3017_MONOMER or MetaCyc_GI8V_3388_MONOMER.
- CoA + propanoyl phosphate <-> propionyl-CoA(4-) + phosphate in the intracellular. propanoyl-CoA:phosphate propanoyltransferase (EC 2.3.1.8, 2.3.1.n10), encoded by ACMV_33750.
- H(+) + AMP + propionyl-CoA(4-) <-> CoA + propanoyl-AMP(1-) in the intracellular. Propionyladenylate:CoA propionyltransferase (EC 6.2.1.1, 6.2.1.17), encoded by ACMV_18260 or ACMV_12430 or ACMV_25390.
- H(+) + ATP + propionate <-> diphosphate(3-) + propanoyl-AMP(1-) in the intracellular. ATP:propanoate adenylyltransferase (EC 2.8.3.1, 6.2.1.1, 6.2.1.17), encoded by ACMV_18260 or ACMV_12430 or ACMV_25390.
- H2O + oxaloacetate + propionyl-CoA(4-) <-> H(+) + (2R,3S)-2-methylcitrate + CoA in the intracellular. propanoyl-CoA:oxaloacetate C-propanoyltransferase (thioester-hydrolysing, 1-carboxyethyl-forming) (EC 2.3.3.5, 4.1.3.31), encoded by ACMV_12480.
- H2O + acryloyl-CoA(4-) <-> 3-hydroxypropanoyl-CoA(4-) in the intracellular. 3-Hydroxypropionyl-CoA hydro-lyase (EC 4.2.1.116, 4.2.1.17), encoded by ACMV_12450 or ACMV_14970.
- H(+) + CoA + 3-hydroxypropanoate <-> 3-hydroxypropanoyl-CoA(4-) + H2O in the intracellular. R03158 (EC 3.1.2.4), encoded by MetaCyc_GI8V_1265_MONOMER.
- ATP + propionate <-> propanoyl phosphate + ADP in the intracellular. ATP:propanoate phosphotransferase (EC 2.7.2.1, 2.7.2.15), encoded by ACMV_34010 or MetaCyc_GI8V_3457_MONOMER.
- NH4(+) + 2-oxobutanoate <-> 1-aminocyclopropanecarboxylic acid zwitterion + H2O in the intracellular. 1-aminocyclopropane-1-carboxylate aminohydrolase (isomerizing) (EC 3.5.99.7), encoded by MetaCyc_GI8V_2523_MONOMER.
- ADP + phosphate + succinyl-CoA(5-) <-> CoA + succinate(2-) + ATP in the intracellular. Succinate:CoA ligase (ADP-forming) (EC 6.2.1.4, 6.2.1.5), encoded by ACMV_16690 or ACMV_16700.
- H(+) + CoA + succinate(2-) + GTP <-> GDP(2-) + phosphate + succinyl-CoA(5-) in the intracellular. Succinate:CoA ligase (GDP-forming) (EC 6.2.1.4), encoded by ACMV_16690 or ACMV_16700.

Genes: ACMV_16690, ACMV_16700, ACMV_12970, ACMV_16220, ACMV_25100, ACMV_27250, ACMV_05700, ACMV_18380, ACMV_33650, ACMV_12450, ACMV_14970, ACMV_17270, MetaCyc_GI8V_1868_MONOMER, ACMV_22080, ACMV_10680, ACMV_24370, ACMV_27040, ACMV_27050, ACMV_33750, ACMV_12490, ACMV_18260, ACMV_12430, ACMV_25390, ACMV_34010, MetaCyc_GI8V_3457_MONOMER, ACMV_12480, MetaCyc_GI8V_2553_MONOMER, MetaCyc_GI8V_3178_MONOMER, MetaCyc_GI8V_3181_MONOMER, MetaCyc_GI8V_3376_MONOMER, MetaCyc_GI8V_1085_MONOMER, MetaCyc_GI8V_3017_MONOMER, MetaCyc_GI8V_3388_MONOMER, MetaCyc_GI8V_2523_MONOMER, MetaCyc_GI8V_1267_MONOMER, MetaCyc_GI8V_1265_MONOMER